Thiamine metabolism in Christensenella minuta (metagenomic species pangenome msp_1300c)
Subsystem of Gut microbiome atlas model msp_1300c, a genome-scale metabolic model of Christensenella minuta (metagenomic species pangenome msp_1300c). It holds 5 reactions.
The model file names no subsystems; reactions are grouped by the subsystem or pathway that their identifiers have in BiGG, VMH, KEGG or MetaCyc, so a group may be only a fragment of its pathway.

1. ATP:4-amino-2-methyl-5-phosphomethylpyrimidine phosphotransferase (rxn03108), EC 2.7.4.7
   ATP + 4-Amino-5-phosphomethyl-2-methylpyrimidine <-> ADP + 4-Amino-2-methyl-5-diphosphomethylpyrimidine  (cytosol)

2. 2-Methyl-4-amino-5-hydroxymethylpyrimidine-diphosphate:4-methyl-5- (rxn02305), EC 2.5.1.3
   H+ + 4-Methyl-5--2-phosphoethyl-thiazole + 4-Amino-2-methyl-5-diphosphomethylpyrimidine <-> PPi + Thiamine phosphate  (cytosol)

3. thiamin phosphatase, extracellular (rxn01539), EC 3.1.3.-, 3.1.3.2
   H2O + Thiamine phosphate -> Phosphate + H+ + Thiamin  (cytosol)

4. ATP:thiamin pyrophosphotransferase (rxn00440), EC 2.7.6.2
   ATP + Thiamin -> AMP + TPP  (cytosol)

5. L-cysteine:[ThiI] sulfurtransferase (rxn07292), EC 2.8.1.7
   L-Cysteine + C15811 <-> L-Alanine + C15812  (cytosol)